Glutathione metabolism in an organism or community that the file does not name
Subsystem of Skeletal Muscle ['T3(81360)'] (ACabbia/tissueModels-distance), a genome-scale metabolic model of an organism or community that the file does not name. It holds 6 reactions and 10 genes.
The model file names no subsystems; reactions are grouped by the subsystem or pathway that their identifiers have in BiGG, VMH, KEGG or MetaCyc, so a group may be only a fragment of its pathway.

reaction | equation | compartment | EC | gene rule | PMID
glutathione peroxidase | 2 glutathionate(1-) + hydrogen peroxide => glutathione disulfide(2-) + 2 water | cytoplasm | - | HGNC:4553 or HGNC:4554 or HGNC:4556 or HGNC:9352 or HGNC:9353 | -
glutathione peroxidase (e) | 2 glutathionate(1-) + hydrogen peroxide => glutathione disulfide(2-) + 2 water | extracellular space | 1.11.1.9 | HGNC:4553 or HGNC:4554 or HGNC:4555 or HGNC:4558 or HGNC:4559 | -
(5-L-Glutamyl)-L-amino-acid 5-glutamyltransferase (cyclizing) Glutathione metabolism EC:2.3.2.4 | L-gamma-glutamyl-L-cysteinate(1-) => 5-oxoprolinate + L-cysteine | cytoplasm | 2.3.2.4 | HGNC:21705 | -
gamma-glutamylcyclotransferase | L-gamma-glutamyl-L-alanine [extracellular space] => 5-oxoprolinate [cytoplasm] + L-alanine [cytoplasm] | several | - | HGNC:21705 | -
Glutathione transport into mitochondria | ATP(4-) [cytoplasm] + glutathionate(1-) [cytoplasm] + water [cytoplasm] => ADP(3-) [cytoplasm] + glutathionate(1-) [mitochondrion] + proton [cytoplasm] + hydrogenphosphate [cytoplasm] | several | - | - | -
glutathione peroxidase, mitochondria | 2 glutathionate(1-) + hydrogen peroxide => glutathione disulfide(2-) + 2 water | mitochondrion | 1.11.1.9 | HGNC:4553 or HGNC:4556 or HGNC:9354 | -